# Cardiolipin Biosynthesis CL(i-12:0/13:0/i-16:0/i-24:0) (SMP0228232)

Organism: Homo sapiens
Category: Metabolite Pathway / Metabolic

## Reactions among these elements
1. Dihydroxyacetone phosphate + NADH => Glycerol 3-phosphate + NAD; catalyst: Glycerol-3-phosphate dehydrogenase [NAD(+)], cytoplasmic (GPD1)
2. Isododecanoyl-CoA + Glycerol 3-phosphate => Coenzyme A + LysoPA(i-12:0/0:0); catalyst: Glycerol-3-phosphate acyltransferase (GPAM)

## Proteins
Glycerol-3-phosphate dehydrogenase [NAD(+)], cytoplasmic (GPD1, P21695); 1-Acyl-sn-glycerol-3-phosphate acyltransferase epsilon (AGPAT5, Q9NUQ2); Phosphatidate cytidylyltransferase 2 (CDS2, O95674); CDP-diacylglycerol--glycerol-3-phosphate 3-phosphatidyltransferase, mitochondrial (PGS1, Q32NB8); Phosphatidylglycerophosphatase and protein-tyrosine phosphatase 1 (PTPMT1, Q8WUK0); Cardiolipin synthase (CRLS1, Q9UJA2); Glycerol-3-phosphate acyltransferase

## Genes in the diagram
GPAM

## Metabolites
CDP-DG(i-16:0/i-24:0); Coenzyme A; Cytidine monophosphate; Cytidine triphosphate; Dihydroxyacetone phosphate; Glycerol 3-phosphate; Hydrogen Ion; Isododecanoyl-CoA; LysoPA(i-12:0/0:0); NAD; NADH; PG(16:0/16:0); Phosphate; Pyrophosphate; Tridecanoyl-CoA; Water

## Description
Cardiolipin (CL) is an important component of the inner mitochondrial membrane where it constitutes about 20% of the total lipid composition. It is essential for the optimal function of numerous enzymes that are involved in mitochondrial energy metabolism (Wikipedia). Cardiolipin biosynthesis occurs mainly in the mitochondria, but there also exists an alternative synthesis route for CDP-diacylglycerol that takes place in the endoplasmic reticulum. This second route may supplement this pathway. All membrane-localized enzymes are coloured dark green in the image. First, dihydroxyacetone phosphate (or glycerone phosphate) from glycolysis is used by the cytosolic enzyme glycerol-3-phosphate dehydrogenase [NAD(+)] to synthesize sn-glycerol 3-phosphate. Second, the mitochondrial outer membrane enzyme glycerol-3-phosphate acyltransferase esterifies an acyl-group to the sn-1 position of sn-glycerol 3-phosphate to form 1-acyl-sn-glycerol 3-phosphate (lysophosphatidic acid or LPA). Third, the enzyme 1-acyl-sn-glycerol-3-phosphate acyltransferase converts LPA into phosphatidic acid (PA or 1,2-diacyl-sn-glycerol 3-phosphate) by esterifying an acyl-group to the sn-2 position of the glycerol backbone. PA is then transferred to the inner mitochondrial membrane to continue cardiolipin synthesis. Fourth, magnesium-dependent phosphatidate cytidylyltransferase catalyzes the conversion of PA into CDP-diacylglycerol. Fifth, CDP-diacylglycerol--glycerol-3-phosphate 3-phosphatidyltransferase synthesizes phosphatidylglycerophosphate (PGP). Sixth, phosphatidylglycerophosphatase and protein-tyrosine phosphatase dephosphorylates PGP to form phosphatidylglycerol (PG). Last, cardiolipin synthase catalyzes the synthesis of cardiolipin by transferring a phosphatidyl group from a second CDP-diacylglycerol to PG. It requires a divalent metal cation cofactor.

## References
PMID 16678169, PMID 21173190, PMID 22409430, PMID 18238778, PMID 24549054, PMID 7772607, PMID 14702039, PMID 17974005